338188.169 (emmamglass/ProbioticsAndWomensHealth): Exchange and demand reactions
Organism: Bacteroides finegoldii
50 reactions.

Boundary reactions, extracellular, both ways: L-Methionine; Citrulline; Guanosine; Mg; Mn2+; Deoxycytidine; BIOT; L-Tyrosine; Citrate; L-Phenylalanine; Riboflavin; Pyridoxol; Oxaloacetate; L-Tryptophan; Phosphate; Ca2+; PAN; Folate; Adenosine; Fe2+; L-Proline; Co2+; L-Alanine; L-Valine; K+; L-Leucine; Thiamin; D-Fructose; Na+; Tetrathionate; Cl-; H+; H2O; D-fructose-6-phosphate; Sulfite; methymenaquinol 7; L-Arginine; L-Asparagine; L-Aspartate; L-Cysteine; L-Glutamine; L-Glutamate; Glycine; L-Histidine; L-Isoleucine; L-Lysine; L-Serine; L-Threonine; D-Glucose.
Boundary reactions, cytosol, leaves the system: Biomass.